Generated from BioCyc Pathway/Genome Database (SystemsBioinformatics/pub-data): UTP and CTP dephosphorylation I
Organism: an organism or community that the file does not name
7 reactions and 2 genes.

reaction | equation | compartment | EC | gene rule | PMID
RXN-14026: Cytidine-5'-monophosphate phosphohydrolase | CMP + H2O -> cytidine + phosphate | CCO-CYTOSOL | 3.1.3.5, 3.1.3.91 | (BP0294) or (BP1719) | -
RXN-12197: UDP diphosphohydrolase | UDP + H2O -> UMP + phosphate + H+ | CCO-CYTOSOL | 3.6.1.6 | - | -
RXN-14025: Uridine 5'-monophosphate phosphohydrolase | UMP + H2O -> uridine + phosphate | CCO-CYTOSOL | 3.1.3.5 | (BP0294) or (BP1719) | -
RXN-12196: UTP diphosphohydrolase | UTP + H2O -> UDP + phosphate + H+ | CCO-CYTOSOL | 3.6.1.15 | - | -
RXN-12198: CDP diphosphohydrolase | CDP + H2O -> phosphate + CMP + H+ | CCO-CYTOSOL | 3.6.1.6 | - | -
RXN-12200: ATP diphosphohydrolase (phosphate-forming) | CTP + 2 H2O -> 2 phosphate + CMP + 2 H+ | CCO-CYTOSOL | 3.6.1.5 | - | -
RXN-12199: UTP diphosphohydrolase | UTP + 2 H2O -> UMP + 2 phosphate + 2 H+ | CCO-CYTOSOL | 3.6.1.5 | - | -

Genes: BP0294, BP1719